A KEGG organism pathway
Organism: Rhodoferax sediminis CHu59-6-5 (Prokaryotes > Bacteria > Betaproteobacteria > Rhodoferax)
Genes are placed on KEGG's reference pathway by orthology. The organism may not use every step.

Reaction sequence 1:
1. beta-D-Glucose 6-phosphate => D-Glucono-1,5-lactone 6-phosphate. beta-D-Glucose 6-phosphate + NADP+ <=> D-Glucono-1,5-lactone 6-phosphate + NADPH + H+ (R02736, EC 1.1.1.363, 1.1.1.49). Catalysed by glucose-6-phosphate 1-dehydrogenase: zwf (EUB48_02915), zwf (EUB48_05735), zwf (EUB48_07330). Alternatively: beta-D-Glucose 6-phosphate + NAD+ <=> D-Glucono-1,5-lactone 6-phosphate + NADH + H+ (R10907, EC 1.1.1.363). Catalysed by glucose-6-phosphate 1-dehydrogenase: zwf.
2. D-Glucono-1,5-lactone 6-phosphate => 6-Phospho-D-gluconate. D-Glucono-1,5-lactone 6-phosphate + H2O <=> 6-Phospho-D-gluconate (R02035, EC 3.1.1.31). Catalysed by 6-phosphogluconolactonase: pgl (EUB48_05780); 6-phosphogluconolactonase: EUB48_08060.
3. 6-Phospho-D-gluconate => D-Ribulose 5-phosphate. 6-Phospho-D-gluconate + NADP+ <=> D-Ribulose 5-phosphate + CO2 + NADPH + H+ (R01528, EC 1.1.1.44). Catalysed by 6-phosphogluconate dehydrogenase: gnd (EUB48_05730). Alternatively: 6-Phospho-D-gluconate + NAD+ <=> D-Ribulose 5-phosphate + CO2 + NADH + H+ (R10221, EC 1.1.1.343). Catalysed by 6-phosphogluconate dehydrogenase: gnd.
4. D-Ribulose 5-phosphate <=> D-Xylulose 5-phosphate (R01529, EC 5.1.3.1). Catalysed by ribulose-phosphate 3-epimerase: EUB48_01375.
5. From the product of step 3: D-Ribulose 5-phosphate <=> D-Ribose 5-phosphate. D-Ribose 5-phosphate <=> D-Ribulose 5-phosphate (R01056, EC 5.3.1.6). Catalysed by ribose 5-phosphate isomerase A: rpiA (EUB48_11675).
6. D-Ribose 5-phosphate + D-Xylulose 5-phosphate <=> Sedoheptulose 7-phosphate + D-Glyceraldehyde 3-phosphate. Sedoheptulose 7-phosphate + D-Glyceraldehyde 3-phosphate <=> D-Ribose 5-phosphate + D-Xylulose 5-phosphate (R01641, EC 2.2.1.1). Catalysed by transketolase: tkt (EUB48_00365), tkt (EUB48_05765).
7. Sedoheptulose 7-phosphate + D-Glyceraldehyde 3-phosphate <=> D-Erythrose 4-phosphate + D-Fructose 6-phosphate (R08575, EC 2.2.1.2). Catalysed by transaldolase: tal (EUB48_02920), tal (EUB48_05745).
8. D-Erythrose 4-phosphate + D-Xylulose 5-phosphate <=> D-Fructose 6-phosphate + D-Glyceraldehyde 3-phosphate. D-Fructose 6-phosphate + D-Glyceraldehyde 3-phosphate <=> D-Erythrose 4-phosphate + D-Xylulose 5-phosphate (R01067, EC 2.2.1.1). Catalysed by transketolase: tkt.
9. D-Fructose 6-phosphate <=> alpha-D-Glucose 6-phosphate. alpha-D-Glucose 6-phosphate <=> D-Fructose 6-phosphate (R13199, EC 5.3.1.9). Catalysed by glucose-6-phosphate isomerase: EUB48_02925, EUB48_05750.
10. alpha-D-Glucose 6-phosphate <=> beta-D-Glucose 6-phosphate (R02739, EC 5.3.1.9). Catalysed by glucose-6-phosphate isomerase: EUB48_02925, EUB48_05750.

Reaction sequence 2:
1. alpha-D-Glucose => alpha-D-Glucose 6-phosphate. ATP + alpha-D-Glucose <=> ADP + alpha-D-Glucose 6-phosphate (R01786, EC 2.7.1.2). Catalysed by glucokinase: EUB48_02480.
2. alpha-D-Glucose 6-phosphate <=> D-Fructose 6-phosphate. Reaction R13199 (EUB48_02925, EUB48_05750), as in step 9 of reaction sequence 1.
3. D-Fructose 6-phosphate => D-Fructose 1,6-bisphosphate. ATP + D-Fructose 6-phosphate <=> ADP + D-Fructose 1,6-bisphosphate (R00756, EC 2.7.1.11). Catalysed by 6-phosphofructokinase 2: EUB48_19095.
4. D-Fructose 1,6-bisphosphate <=> Glycerone phosphate + D-Glyceraldehyde 3-phosphate (R01068, EC 4.1.2.13). Catalysed by fructose-bisphosphate aldolase, class II: EUB48_00845.
5. Glycerone phosphate <=> D-Glyceraldehyde 3-phosphate. D-Glyceraldehyde 3-phosphate <=> Glycerone phosphate (R01015, EC 5.3.1.1). Catalysed by triosephosphate isomerase (TIM): EUB48_14155.
6. D-Glyceraldehyde 3-phosphate <=> 3-Phospho-D-glyceroyl phosphate. D-Glyceraldehyde 3-phosphate + Orthophosphate + NAD+ <=> 3-Phospho-D-glyceroyl phosphate + NADH + H+ (R01061, EC 1.2.1.12). Catalysed by glyceraldehyde 3-phosphate dehydrogenase (phosphorylating): gap (EUB48_00370).
7. 3-Phospho-D-glyceroyl phosphate <=> 3-Phospho-D-glycerate. ATP + 3-Phospho-D-glycerate <=> ADP + 3-Phospho-D-glyceroyl phosphate (R01512, EC 2.7.2.3). Catalysed by phosphoglycerate kinase: EUB48_00835.
8. 3-Phospho-D-glycerate <=> 2-Phospho-D-glycerate. 2-Phospho-D-glycerate <=> 3-Phospho-D-glycerate (R01518, EC 5.4.2.11). Catalysed by 2,3-bisphosphoglycerate-dependent phosphoglycerate mutase: EUB48_04820, EUB48_16405; 2,3-bisphosphoglycerate-dependent phosphoglycerate mutase: EUB48_02450, EUB48_05995.
9. 2-Phospho-D-glycerate <=> Phosphoenolpyruvate. 2-Phospho-D-glycerate <=> Phosphoenolpyruvate + H2O (R00658, EC 4.2.1.11). Catalysed by enolase 1/2/3: EUB48_11200, EUB48_13615.
10. Phosphoenolpyruvate => Pyruvate. ATP + Pyruvate <=> ADP + Phosphoenolpyruvate (R00200, EC 2.7.1.40). Catalysed by pyruvate kinase: pyk (EUB48_00840), pyk (EUB48_11195).

Reaction sequence 3:
1. Acetyl-CoA + Oxaloacetate <=> Citrate. Citrate + CoA <=> Acetyl-CoA + H2O + Oxaloacetate (R00351, EC 2.3.3.1). Catalysed by citrate synthase: EUB48_15645, EUB48_17325.
2. Citrate => Isocitrate. Citrate <=> cis-Aconitate + H2O (R01325, EC 4.2.1.3). Catalysed by aconitate hydratase A / 2-methylisocitrate dehydratase: EUB48_17255. Then: Isocitrate <=> cis-Aconitate + H2O (R01900, EC 4.2.1.3). Catalysed by aconitate hydratase A / 2-methylisocitrate dehydratase: EUB48_17255. Alternatively: Citrate <=> Isocitrate (R01324, EC 4.2.1.3). Catalysed by aconitate hydratase A / 2-methylisocitrate dehydratase: EUB48_17255.
3. Isocitrate => 2-Oxoglutarate. Isocitrate + NADP+ <=> Oxalosuccinate + NADPH + H+ (R01899, EC 1.1.1.42). Catalysed by isocitrate dehydrogenase: EUB48_03930, EUB48_10930. Then: Oxalosuccinate <=> 2-Oxoglutarate + CO2 (R00268, EC 1.1.1.42). Catalysed by isocitrate dehydrogenase: EUB48_03930, EUB48_10930. Alternatively: Isocitrate + NADP+ <=> 2-Oxoglutarate + CO2 + NADPH + H+ (R00267, EC 1.1.1.42). Catalysed by isocitrate dehydrogenase: EUB48_03930, EUB48_10930.
4. 2-Oxoglutarate + Enzyme N6-(lipoyl)lysine => [Dihydrolipoyllysine-residue succinyltransferase] S-succinyldihydrolipoyllysine. 2-Oxoglutarate + Thiamin diphosphate <=> 3-Carboxy-1-hydroxypropyl-ThPP + CO2 (R00621, EC 1.2.4.2). Catalysed by 2-oxoglutarate dehydrogenase E1 component: EUB48_11485. Then: 3-Carboxy-1-hydroxypropyl-ThPP + Enzyme N6-(lipoyl)lysine <=> [Dihydrolipoyllysine-residue succinyltransferase] S-succinyldihydrolipoyllysine + Thiamin diphosphate (R03316, EC 1.2.4.2). Catalysed by 2-oxoglutarate dehydrogenase E1 component: EUB48_11485. Alternatively: 2-Oxoglutarate + Enzyme N6-(lipoyl)lysine <=> [Dihydrolipoyllysine-residue succinyltransferase] S-succinyldihydrolipoyllysine + CO2 (R01700, EC 1.2.4.2). Catalysed by 2-oxoglutarate dehydrogenase E1 component: EUB48_11485.
5. [Dihydrolipoyllysine-residue succinyltransferase] S-succinyldihydrolipoyllysine => Succinyl-CoA + Enzyme N6-(dihydrolipoyl)lysine. Succinyl-CoA + Enzyme N6-(dihydrolipoyl)lysine <=> CoA + [Dihydrolipoyllysine-residue succinyltransferase] S-succinyldihydrolipoyllysine (R02570, EC 2.3.1.61). Catalysed by 2-oxoglutarate dehydrogenase E2 component (dihydrolipoamide succinyltransferase): odhB (EUB48_11480).
6. Enzyme N6-(dihydrolipoyl)lysine => Enzyme N6-(lipoyl)lysine. Enzyme N6-(dihydrolipoyl)lysine + NAD+ <=> Enzyme N6-(lipoyl)lysine + NADH + H+ (R07618, EC 1.8.1.4). Catalysed by dihydrolipoyl dehydrogenase: lpdA (EUB48_11475), lpdA (EUB48_11530), lpdA (EUB48_11630).
Alternative to steps 4-5: 2-Oxoglutarate <=> Succinyl-CoA. 2 Reduced ferredoxin + Succinyl-CoA + CO2 + 2 H+ <=> 2 Oxidized ferredoxin + 2-Oxoglutarate + CoA (R01197, EC 1.2.7.11, 1.2.7.3). Catalysed by 2-oxoglutarate/2-oxoacid ferredoxin oxidoreductase subunit alpha: EUB48_11825; 2-oxoglutarate/2-oxoacid ferredoxin oxidoreductase subunit beta: EUB48_11820.
7. Succinyl-CoA <=> Succinate. ATP + Succinate + CoA <=> ADP + Orthophosphate + Succinyl-CoA (R00405, EC 6.2.1.5). Catalysed by succinyl-CoA synthetase alpha subunit: sucD (EUB48_00455), sucD (EUB48_16415); succinyl-CoA synthetase beta subunit: EUB48_00450, EUB48_16410.
8. Succinate <=> Fumarate. Quinone + Succinate <=> Hydroquinone + Fumarate (R02164, EC 1.3.5.1). Catalysed by succinate dehydrogenase flavoprotein subunit: EUB48_17310; succinate dehydrogenase iron-sulfur subunit: EUB48_17315; succinate dehydrogenase cytochrome b subunit: sdhC (EUB48_17300); succinate dehydrogenase membrane anchor subunit: sdhD (EUB48_17305).
9. Fumarate <=> (S)-Malate. (S)-Malate <=> Fumarate + H2O (R01082, EC 4.2.1.2). Catalysed by fumarate hydratase, class I: EUB48_08385; fumarate hydratase, class II: fumC (EUB48_08390).
10. (S)-Malate <=> Oxaloacetate. (S)-Malate + NAD+ <=> Oxaloacetate + NADH + H+ (R00342, EC 1.1.1.37). Catalysed by malate dehydrogenase: EUB48_17290.

Reaction sequence 4:
1. Acetyl-CoA + Oxaloacetate <=> Citrate. Reaction R00351 (EUB48_15645, EUB48_17325), as in step 1 of reaction sequence 3.
2. Citrate => cis-Aconitate. Reaction R01325 (EUB48_17255), as in step 2 of reaction sequence 3.
3. cis-Aconitate => Isocitrate. Reaction R01900 (EUB48_17255), as in step 2 of reaction sequence 3.
4. Isocitrate => Glyoxylate. Isocitrate <=> Succinate + Glyoxylate (R00479, EC 4.1.3.1). Catalysed by isocitrate/methylisocitrate lyase: aceA (EUB48_12195).
5. Acetyl-CoA + Glyoxylate <=> (S)-Malate. (S)-Malate + CoA <=> Acetyl-CoA + H2O + Glyoxylate (R00472, EC 2.3.3.9). Catalysed by malate synthase: EUB48_01230.
6. (S)-Malate <=> Oxaloacetate. Reaction R00342 (EUB48_17290), as in step 10 of reaction sequence 3.

Reaction sequence 5:
1. beta-D-Glucose 6-phosphate => D-Glucono-1,5-lactone 6-phosphate. Reaction R02736 (zwf), as in step 1 of reaction sequence 1.
2. D-Glucono-1,5-lactone 6-phosphate => 6-Phospho-D-gluconate. Reaction R02035 (pgl, EUB48_08060), as in step 2 of reaction sequence 1.
3. 6-Phospho-D-gluconate => 2-Dehydro-3-deoxy-6-phospho-D-gluconate. 6-Phospho-D-gluconate <=> 2-Dehydro-3-deoxy-6-phospho-D-gluconate + H2O (R02036, EC 4.2.1.12). Catalysed by phosphogluconate dehydratase: EUB48_14770.
4. 2-Dehydro-3-deoxy-6-phospho-D-gluconate <=> D-Glyceraldehyde 3-phosphate + Pyruvate (R05605, EC 4.1.2.14). Catalysed by 2-dehydro-3-deoxyphosphogluconate aldolase / (4S)-4-hydroxy-2-oxoglutarate aldolase: eda (EUB48_14765).

Reaction sequence 6:
1. 3-Phospho-D-glycerate => 3-Phosphonooxypyruvate. 3-Phospho-D-glycerate + NAD+ <=> 3-Phosphonooxypyruvate + NADH + H+ (R01513, EC 1.1.1.95). Catalysed by D-3-phosphoglycerate dehydrogenase / 2-oxoglutarate reductase: EUB48_02675, EUB48_11025.
2. 3-Phosphonooxypyruvate => O-Phospho-L-serine. O-Phospho-L-serine + 2-Oxoglutarate <=> 3-Phosphonooxypyruvate + L-Glutamate (R04173, EC 2.6.1.52). Catalysed by phosphoserine aminotransferase: serC (EUB48_06820).
3. O-Phospho-L-serine => L-Serine. O-Phospho-L-serine + H2O <=> L-Serine + Orthophosphate (R00582, EC 3.1.3.3). Catalysed by phosphoserine phosphatase: serB (EUB48_09135).

Reaction sequence 7 (genes listed for only part of it):
1. Acetyl-CoA <=> Pyruvate. 2 Reduced ferredoxin + Acetyl-CoA + CO2 + 2 H+ <=> 2 Oxidized ferredoxin + Pyruvate + CoA (R01196, EC 1.2.7.11). Catalysed by 2-oxoglutarate/2-oxoacid ferredoxin oxidoreductase subunit alpha: EUB48_11825; 2-oxoglutarate/2-oxoacid ferredoxin oxidoreductase subunit beta: EUB48_11820.
2. Pyruvate => Phosphoenolpyruvate. ATP + Pyruvate + H2O <=> AMP + Phosphoenolpyruvate + Orthophosphate (R00199, EC 2.7.9.2). Catalysed by pyruvate, water dikinase: EUB48_08990, EUB48_12360.
3. Phosphoenolpyruvate => Oxaloacetate. Orthophosphate + Oxaloacetate <=> H2O + Phosphoenolpyruvate + CO2 (R00345, EC 4.1.1.31). Catalysed by phosphoenolpyruvate carboxylase: EUB48_17575.
4. Oxaloacetate <=> (S)-Malate. Reaction R00342 (EUB48_17290), as in step 10 of reaction sequence 3.
5. (S)-Malate <=> Fumarate. Reaction R01082 (EUB48_08385, fumC), as in step 9 of reaction sequence 3.
6. Fumarate <=> Succinate. Reaction R02164 (EUB48_17310, EUB48_17315, sdhC, sdhD), as in step 8 of reaction sequence 3.
7. Succinate <=> Succinyl-CoA. Reaction R00405 (sucD, EUB48_00450, EUB48_16410), as in step 7 of reaction sequence 3.
8. Succinyl-CoA => Succinate semialdehyde. Reaction R09280. No gene is listed for this step.
9. Succinate semialdehyde <=> 4-Hydroxybutanoic acid. Reaction R09281. No gene is listed for this step.
10. 4-Hydroxybutanoic acid => 4-Hydroxybutyryl-CoA. Reaction R09279. No gene is listed for this step.
11. 4-Hydroxybutyryl-CoA <=> Crotonoyl-CoA. 4-Hydroxybutyryl-CoA <=> Crotonoyl-CoA + H2O (R10782, EC 4.2.1.120). Catalysed by 4-hydroxybutyryl-CoA dehydratase / vinylacetyl-CoA-Delta-isomerase: EUB48_11505.
12. Crotonoyl-CoA <=> (S)-3-Hydroxybutanoyl-CoA. (S)-3-Hydroxybutanoyl-CoA <=> Crotonoyl-CoA + H2O (R03026, EC 4.2.1.150, 4.2.1.17). Catalysed by short-chain-enoyl-CoA hydratase: EUB48_15750; 3-hydroxyacyl-CoA dehydrogenase / enoyl-CoA hydratase / 3-hydroxybutyryl-CoA epimerase: EUB48_11275.
13. (S)-3-Hydroxybutanoyl-CoA <=> Acetoacetyl-CoA. (S)-3-Hydroxybutanoyl-CoA + NAD+ <=> Acetoacetyl-CoA + NADH + H+ (R01975, EC 1.1.1.35). Catalysed by 3-hydroxyacyl-CoA dehydrogenase / enoyl-CoA hydratase / 3-hydroxybutyryl-CoA epimerase: EUB48_11275; 3-hydroxyacyl-CoA dehydrogenase: EUB48_10480, EUB48_18745.
14. Acetoacetyl-CoA <=> Acetyl-CoA. 2 Acetyl-CoA <=> CoA + Acetoacetyl-CoA (R00238, EC 2.3.1.16, 2.3.1.9). Catalysed by acetyl-CoA C-acetyltransferase: EUB48_02015, EUB48_06915, EUB48_10475, EUB48_11270, EUB48_11935.

Reaction sequence 8 (genes listed for only part of it):
1. CO2 + D-Ribulose 1,5-bisphosphate => 3-Phospho-D-glycerate. Reaction R00024. No gene is listed for this step.
2. 3-Phospho-D-glycerate <=> 3-Phospho-D-glyceroyl phosphate. Reaction R01512 (EUB48_00835), as in step 7 of reaction sequence 2.
3. 3-Phospho-D-glyceroyl phosphate <=> D-Glyceraldehyde 3-phosphate. Reaction R01061 (gap), as in step 6 of reaction sequence 2.
4. D-Glyceraldehyde 3-phosphate <=> Glycerone phosphate. Reaction R01015 (EUB48_14155), as in step 5 of reaction sequence 2.
5. D-Glyceraldehyde 3-phosphate + Glycerone phosphate <=> D-Fructose 1,6-bisphosphate. Reaction R01068 (EUB48_00845), as in step 4 of reaction sequence 2.
6. D-Fructose 1,6-bisphosphate => D-Fructose 6-phosphate. D-Fructose 1,6-bisphosphate + H2O <=> D-Fructose 6-phosphate + Orthophosphate (R00762, EC 3.1.3.11). Catalysed by fructose-1,6-bisphosphatase I: EUB48_16900.
7. D-Fructose 6-phosphate + D-Glyceraldehyde 3-phosphate <=> D-Erythrose 4-phosphate + D-Xylulose 5-phosphate. Reaction R01067 (tkt), as in step 8 of reaction sequence 1.
8. D-Erythrose 4-phosphate + Glycerone phosphate => Sedoheptulose 1,7-bisphosphate. Sedoheptulose 1,7-bisphosphate <=> Glycerone phosphate + D-Erythrose 4-phosphate (R01829, EC 4.1.2.13). Catalysed by fructose-bisphosphate aldolase, class II: EUB48_00845.
9. From the product of step 7: D-Erythrose 4-phosphate + D-Fructose 6-phosphate <=> Sedoheptulose 7-phosphate + D-Glyceraldehyde 3-phosphate. Reaction R08575 (tal), as in step 7 of reaction sequence 1.
10. From the product of step 8: Sedoheptulose 1,7-bisphosphate => Sedoheptulose 7-phosphate. Reaction R01845. No gene is listed for this step.
11. Sedoheptulose 7-phosphate + D-Glyceraldehyde 3-phosphate <=> D-Ribose 5-phosphate + D-Xylulose 5-phosphate. Reaction R01641 (tkt), as in step 6 of reaction sequence 1.
12. D-Ribose 5-phosphate <=> D-Ribulose 5-phosphate. Reaction R01056 (rpiA), as in step 5 of reaction sequence 1.
13. From the product of step 11: D-Xylulose 5-phosphate <=> D-Ribulose 5-phosphate. Reaction R01529 (EUB48_01375), as in step 4 of reaction sequence 1.
14. D-Ribulose 5-phosphate => D-Ribulose 1,5-bisphosphate. Reaction R01523. No gene is listed for this step.

Reaction sequence 9 (genes listed for only part of it):
1. Glycine => L-Serine. 5,10-Methylenetetrahydrofolate + Glycine + H2O <=> Tetrahydrofolate + L-Serine (R00945, EC 2.1.2.1). Catalysed by glycine hydroxymethyltransferase: EUB48_07720.
2. L-Serine => Hydroxypyruvate. L-Serine + Glyoxylate <=> Hydroxypyruvate + Glycine (R00588, EC 2.6.1.45). Catalysed by alanine-glyoxylate transaminase / serine-glyoxylate transaminase / serine-pyruvate transaminase: EUB48_09075.
3. Hydroxypyruvate => D-Glycerate. Reaction R01388. No gene is listed for this step.
4. D-Glycerate => 2-Phospho-D-glycerate. D-Glycerate + ATP <=> 2-Phospho-D-glycerate + ADP (R08572, EC 2.7.1.165). Catalysed by glycerate 2-kinase: EUB48_11190, EUB48_11805.
5. 2-Phospho-D-glycerate <=> Phosphoenolpyruvate. Reaction R00658 (EUB48_11200, EUB48_13615), as in step 9 of reaction sequence 2.
6. Phosphoenolpyruvate => Oxaloacetate. Reaction R00345 (EUB48_17575), as in step 3 of reaction sequence 7.
7. Oxaloacetate <=> (S)-Malate. Reaction R00342 (EUB48_17290), as in step 10 of reaction sequence 3.
8. (S)-Malate => L-Malyl-CoA. Reaction R01256. No gene is listed for this step.
9. L-Malyl-CoA <=> Glyoxylate. Reaction R00473. No gene is listed for this step.
10. Glyoxylate => Glycine. Reaction R00588 (EUB48_09075), as in step 2 of reaction sequence 9.

Reaction sequence 10 (genes listed for only part of it):
1. Oxaloacetate + Propanoyl-CoA <=> 2-Methylcitrate. Reaction R00931. No gene is listed for this step.
2. 2-Methylcitrate => 2-Methyl-trans-aconitate. Reaction R11263. No gene is listed for this step.
3. 2-Methyl-trans-aconitate => (Z)-But-2-ene-1,2,3-tricarboxylate. Reaction R11264. No gene is listed for this step.
Alternative to steps 2-3: 2-Methylcitrate => (Z)-But-2-ene-1,2,3-tricarboxylate. 2-Methylcitrate <=> (Z)-But-2-ene-1,2,3-tricarboxylate + H2O (R04424, EC 4.2.1.79). Catalysed by 2-methylcitrate dehydratase: EUB48_15925.
4. (Z)-But-2-ene-1,2,3-tricarboxylate <=> (2S,3R)-3-Hydroxybutane-1,2,3-tricarboxylate. (2S,3R)-3-Hydroxybutane-1,2,3-tricarboxylate <=> (Z)-But-2-ene-1,2,3-tricarboxylate + H2O (R04425, EC 4.2.1.99). Catalysed by aconitate hydratase A / 2-methylisocitrate dehydratase: EUB48_17255.
5. (2S,3R)-3-Hydroxybutane-1,2,3-tricarboxylate <=> Succinate. (2S,3R)-3-Hydroxybutane-1,2,3-tricarboxylate <=> Pyruvate + Succinate (R00409, EC 4.1.3.30). Catalysed by isocitrate/methylisocitrate lyase: aceA.
6. Succinate <=> Fumarate. Reaction R02164 (EUB48_17310, EUB48_17315, sdhC, sdhD), as in step 8 of reaction sequence 3.
7. Fumarate <=> (S)-Malate. Reaction R01082 (EUB48_08385, fumC), as in step 9 of reaction sequence 3.
8. (S)-Malate <=> Oxaloacetate. Reaction R00342 (EUB48_17290), as in step 10 of reaction sequence 3.

Reaction sequence 11 (genes listed for only part of it):
1. Glycine + Lipoylprotein <=> [Protein]-S8-aminomethyldihydrolipoyllysine + CO2 (R03425, EC 1.4.4.2). Catalysed by glycine cleavage system P protein (glycine dehydrogenase): gcvP (EUB48_07180).
2. [Protein]-S8-aminomethyldihydrolipoyllysine + Tetrahydrofolate => Dihydrolipoylprotein + 5,10-Methylenetetrahydrofolate + Ammonia. Reaction R04125. No gene is listed for this step.
3. Dihydrolipoylprotein => Lipoylprotein. Dihydrolipoylprotein + NAD+ <=> Lipoylprotein + NADH + H+ (R03815, EC 1.8.1.4). Catalysed by dihydrolipoyl dehydrogenase: lpdA.
4. From the substrate of step 2: Glycine + Tetrahydrofolate => Ammonia + 5,10-Methylenetetrahydrofolate. Glycine + Tetrahydrofolate + NAD+ <=> 5,10-Methylenetetrahydrofolate + Ammonia + CO2 + NADH + H+ (R01221, EC 1.4.1.27). Catalysed by glycine cleavage system P protein (glycine dehydrogenase): gcvP; dihydrolipoyl dehydrogenase: lpdA; glycine cleavage system H protein: gcvH (EUB48_07185).

Reaction sequence 12 (genes listed for only part of it):
1. Propanoyl-CoA => (S)-Methylmalonyl-CoA. ATP + Propanoyl-CoA + HCO3- <=> ADP + Orthophosphate + (S)-Methylmalonyl-CoA (R01859, EC 6.4.1.3). Catalysed by propionyl-CoA carboxylase alpha subunit: EUB48_11840; propionyl-CoA carboxylase beta subunit: EUB48_11845.
2. (S)-Methylmalonyl-CoA => (R)-Methylmalonyl-CoA. Reaction R02765. No gene is listed for this step.
3. (R)-Methylmalonyl-CoA <=> Succinyl-CoA (R00833, EC 5.4.99.2). Catalysed by methylmalonyl-CoA mutase: EUB48_11855.

Further reactions:
Acetyl-CoA => Malonyl-CoA. ATP + Acetyl-CoA + HCO3- <=> ADP + Orthophosphate + Malonyl-CoA (R00742, EC 6.4.1.2). Catalysed by acetyl-CoA carboxylase, biotin carboxylase subunit: accC (EUB48_18255); acetyl-CoA carboxylase carboxyl transferase subunit alpha: EUB48_07800; acetyl-CoA carboxylase carboxyl transferase subunit beta: EUB48_17380; acetyl-CoA carboxylase biotin carboxyl carrier protein: EUB48_18260.
3-Hydroxypropionyl-CoA => Propenoyl-CoA. 3-Hydroxypropionyl-CoA <=> Propenoyl-CoA + H2O (R03045, EC 4.2.1.17). Catalysed by 3-hydroxyacyl-CoA dehydrogenase / enoyl-CoA hydratase / 3-hydroxybutyryl-CoA epimerase: EUB48_11275.
3-Methylfumaryl-CoA => (3S)-Citramalyl-CoA. 3-Methylfumaryl-CoA + H2O <=> (3S)-Citramalyl-CoA (R09282, EC 4.2.1.153). Catalysed by 3-methylfumaryl-CoA hydratase: EUB48_08780.
Acetoacetyl-CoA <=> (R)-3-Hydroxybutanoyl-CoA. (R)-3-Hydroxybutanoyl-CoA + NADP+ <=> Acetoacetyl-CoA + NADPH + H+ (R01977, EC 1.1.1.36). Catalysed by acetoacetyl-CoA reductase: phbB (EUB48_08575), phbB (EUB48_11930).
Hydrogen peroxide => Oxygen. 2 Hydrogen peroxide <=> Oxygen + 2 H2O (R00009, EC 1.11.1.6). Catalysed by catalase: EUB48_07260.
Glyoxylate + L-Glutamate => 2-Oxoglutarate + Glycine. Glycine + 2-Oxoglutarate <=> Glyoxylate + L-Glutamate (R00372, EC 2.6.1.44). Catalysed by alanine-glyoxylate transaminase / serine-glyoxylate transaminase / serine-pyruvate transaminase: EUB48_09075.
Glyoxylate => Glycine. L-Alanine + Glyoxylate <=> Pyruvate + Glycine (R00369, EC 2.6.1.44). Catalysed by alanine-glyoxylate transaminase / serine-glyoxylate transaminase / serine-pyruvate transaminase: EUB48_09075.
Acetyl phosphate <=> Acetyl-CoA. Acetyl-CoA + Orthophosphate <=> CoA + Acetyl phosphate (R00230, EC 2.3.1.8). Catalysed by phosphate acetyltransferase: EUB48_15010.
Acetate => Acetyl-CoA. ATP + Acetate + CoA <=> AMP + Diphosphate + Acetyl-CoA (R00235, EC 6.2.1.1). Catalysed by acetyl-CoA synthetase: EUB48_04620, acs (EUB48_08395), acsA (EUB48_11590), EUB48_16880.
10-Formyltetrahydrofolate => 5,10-Methenyltetrahydrofolate. 5,10-Methenyltetrahydrofolate + H2O <=> 10-Formyltetrahydrofolate + H+ (R01655, EC 3.5.4.9). Catalysed by methylenetetrahydrofolate dehydrogenase (NADP+) / methenyltetrahydrofolate cyclohydrolase: folD (EUB48_11660).
5,10-Methenyltetrahydrofolate => 5,10-Methylenetetrahydrofolate. 5,10-Methylenetetrahydrofolate + NADP+ <=> 5,10-Methenyltetrahydrofolate + NADPH (R01220, EC 1.5.1.5). Catalysed by methylenetetrahydrofolate dehydrogenase (NADP+) / methenyltetrahydrofolate cyclohydrolase: folD.
5,10-Methylenetetrahydrofolate => 5-Methyltetrahydrofolate. 5-Methyltetrahydrofolate + NAD+ <=> 5,10-Methylenetetrahydrofolate + NADH + H+ (R07168, EC 1.5.1.54). Catalysed by methylenetetrahydrofolate reductase (NADH): metF (EUB48_02300).
Propanoyl-CoA => Propenoyl-CoA. Electron-transferring flavoprotein + Propanoyl-CoA <=> Reduced electron-transferring flavoprotein + Propenoyl-CoA (R04432, EC 1.3.8.1). Catalysed by butyryl-CoA dehydrogenase: EUB48_02025.
3-Oxopropanoate => Acetyl-CoA. 3-Oxopropanoate + CoA + NAD+ <=> Acetyl-CoA + CO2 + NADH + H+ (R00705, EC 1.2.1.18, 1.2.1.27). Catalysed by malonate-semialdehyde dehydrogenase (acetylating) / methylmalonate-semialdehyde dehydrogenase: EUB48_01580, EUB48_20360.
3-Oxopropanoate => Acetyl-CoA. 3-Oxopropanoate + CoA + NADP+ <=> Acetyl-CoA + CO2 + NADPH + H+ (R00706, EC 1.2.1.18). Catalysed by malonate-semialdehyde dehydrogenase (acetylating) / methylmalonate-semialdehyde dehydrogenase: EUB48_01580, EUB48_20360.
(S)-Malate <=> Pyruvate + CO2. (S)-Malate + NADP+ <=> Pyruvate + CO2 + NADPH + H+ (R00216, EC 1.1.1.40). Catalysed by malate dehydrogenase (oxaloacetate-decarboxylating)(NADP+): EUB48_00200, EUB48_17230.
L-Serine => O-Acetyl-L-serine. L-Serine + Acetyl-CoA <=> O-Acetyl-L-serine + CoA (R00586, EC 2.3.1.30). Catalysed by serine O-acetyltransferase: cysE (EUB48_14270).
D-Ribose 5-phosphate <=> 5-Phospho-alpha-D-ribose 1-diphosphate. ATP + D-Ribose 5-phosphate <=> AMP + 5-Phospho-alpha-D-ribose 1-diphosphate (R01049, EC 2.7.6.1). Catalysed by ribose-phosphate pyrophosphokinase: EUB48_06045, prs (EUB48_12645).
2-Oxoglutarate <=> L-Glutamate. L-Glutamate + NADP+ + H2O <=> 2-Oxoglutarate + Ammonia + NADPH + H+ (R00248, EC 1.4.1.3). Catalysed by glutamate dehydrogenase (NAD(P)+): EUB48_14055.
Pyruvate => Acetyl-CoA. Pyruvate + CoA + NAD+ <=> Acetyl-CoA + CO2 + NADH + H+ (R00209, EC 1.2.1.104). Catalysed by pyruvate dehydrogenase E1 component subunit alpha: pdhA (EUB48_11595); pyruvate dehydrogenase E1 component subunit beta: EUB48_11600; pyruvate dehydrogenase E1 component: aceE (EUB48_01715), aceE (EUB48_11645); dihydrolipoyl dehydrogenase: lpdA; pyruvate dehydrogenase E2 component (dihydrolipoyllysine-residue acetyltransferase): EUB48_11605, aceF (EUB48_11640).
Succinate semialdehyde <=> 4-Hydroxybutanoic acid. 4-Hydroxybutanoic acid + NAD+ <=> Succinate semialdehyde + NADH + H+ (R01644, EC 1.1.1.61). Catalysed by 4-hydroxybutyrate dehydrogenase: EUB48_10405.
Butanoyl-CoA => Crotonoyl-CoA. Butanoyl-CoA + FAD <=> FADH2 + Crotonoyl-CoA (R01175, EC 1.3.8.1). Catalysed by butyryl-CoA dehydrogenase: EUB48_02025.
(S)-3-Hydroxybutanoyl-CoA <=> Acetoacetyl-CoA. (S)-3-Hydroxybutanoyl-CoA + NADP+ <=> Acetoacetyl-CoA + NADPH + H+ (R01976, EC 1.1.1.157). Catalysed by 3-hydroxybutyryl-CoA dehydrogenase: EUB48_08090, EUB48_11040, EUB48_15730, EUB48_15735, EUB48_16380, EUB48_19175.
D-Glyceraldehyde 3-phosphate => 3-Phospho-D-glycerate. D-Glyceraldehyde 3-phosphate + NADP+ + H2O <=> 3-Phospho-D-glycerate + NADPH + H+ (R01058, EC 1.2.1.9). Catalysed by glyceraldehyde-3-phosphate dehydrogenase (NADP+): EUB48_07335.
2-Oxoglutarate => Succinyl-CoA. 2-Oxoglutarate + CoA + NAD+ <=> Succinyl-CoA + CO2 + NADH + H+ (R08549, EC 1.2.1.105). Catalysed by 2-oxoglutarate dehydrogenase E1 component: EUB48_11485; dihydrolipoyl dehydrogenase: lpdA; 2-oxoglutarate dehydrogenase E2 component (dihydrolipoamide succinyltransferase): odhB.
alpha-D-Glucose 6-phosphate <=> beta-D-Fructose 6-phosphate (R02740, EC 5.3.1.9). Catalysed by glucose-6-phosphate isomerase: EUB48_02925, EUB48_05750.
L-Serine => Ammonia + Pyruvate. L-Serine <=> Pyruvate + Ammonia (R00220, EC 4.3.1.17, 4.3.1.19). Catalysed by L-serine dehydratase: EUB48_20115; threonine dehydratase: EUB48_01795, ilvA (EUB48_02815), EUB48_05055, EUB48_20785.
Formate => CO2. Formate + NAD+ <=> H+ + CO2 + NADH (R00519, EC 1.17.1.9). Catalysed by formate dehydrogenase major subunit: EUB48_04965, EUB48_04995; formate dehydrogenase iron-sulfur subunit: EUB48_05000; formate dehydrogenase subunit gamma: EUB48_05010; formate dehydrogenase beta subunit: EUB48_04960.
D-Gluconic acid => 6-Phospho-D-gluconate. ATP + D-Gluconic acid <=> ADP + 6-Phospho-D-gluconate (R01737, EC 2.7.1.12). Catalysed by gluconokinase: EUB48_02570.
Formaldehyde => Formate. S-(Hydroxymethyl)glutathione + NAD+ <=> S-Formylglutathione + NADH + H+ (R06983, EC 1.1.1.284). Catalysed by S-(hydroxymethyl)glutathione dehydrogenase / alcohol dehydrogenase: EUB48_13135.
Links beta-D-Glucose and D-Glucono-1,5-lactone. beta-D-Glucose + NAD+ <=> D-Glucono-1,5-lactone + NADH + H+ (R01520, EC 1.1.1.47). Catalysed by glucose 1-dehydrogenase: EUB48_14720.
Links beta-D-Glucose and D-Glucono-1,5-lactone. beta-D-Glucose + NADP+ <=> D-Glucono-1,5-lactone + NADPH + H+ (R01521, EC 1.1.1.47). Catalysed by glucose 1-dehydrogenase: EUB48_14720.

The pathway described above: Carbon metabolism - Rhodoferax sediminis CHu59-6-5
KEGG pathway rhf01200
Class: Pathway map

Modules complete in this genome:
Serine biosynthesis, glycerate-3P => serine (M00020)
Citrate cycle, first carbon oxidation, oxaloacetate => 2-oxoglutarate (M00010)
Citrate cycle, second carbon oxidation, 2-oxoglutarate => oxaloacetate (M00011)
Glyoxylate cycle (M00012)
Glycolysis, core module involving three-carbon compounds (M00002)
Pentose phosphate pathway (Pentose phosphate cycle) (M00004)
PRPP biosynthesis, ribose-5P => PRPP (M00005)
Pentose phosphate pathway, oxidative phase, glucose-6P => ribulose-5P (M00006)
Glycolysis (Embden-Meyerhof pathway), glucose => pyruvate (M00001)
Pentose phosphate pathway, non-oxidative phase, fructose-6P => ribose-5P (M00007)
Entner-Doudoroff pathway, glucose-6P => glyceraldehyde-3P + pyruvate (M00008)
Citrate cycle (TCA cycle, Krebs cycle) (M00009)
CAM (Crassulacean acid metabolism), dark (M00168)
Pyruvate oxidation, pyruvate => acetyl-CoA (M00307)
